De Novo Triacylglycerol Biosynthesis TG(14:0/20:4(5Z,8Z,11Z,14Z)/20:0) (SMP0016657, PW017532)

Organism: Homo sapiens
Category: Metabolite Pathway / Metabolic

Summary:
A triglyceride (TG, triacylglycerol, TAG, or triacylglyceride) is an ester derived from glycerol and three fatty acids. Triglycerides are the main constituents of body fat in humans and other animals, as well as vegetable fat. They are also present in the blood to enable the bidirectional transference of adipose fat and blood glucose from the liver, and are a major component of human skin oils. (Wikipedia) De novo biosynthesis of triglycerides is also known as the phosphatidic acid pathway, and it is mainly associated with the liver and adipose tissue. All membrane-localized enzymes are coloured dark green in the image. First, dihydroxyacetone phosphate (or glycerone phosphate) from glycolysis is used by the cytosolic enzyme glycerol-3-phosphate dehydrogenase [NAD(+)] to synthesize sn-glycerol 3-phosphate. Second, the mitochondrial outer membrane enzyme glycerol-3-phosphate acyltransferase esterifies an acyl-group to the sn-1 position of sn-glycerol 3-phosphate to form 1-acyl-sn-glycerol 3-phosphate (lysophosphatidic acid or LPA). The next three steps are localized to the endoplasmic reticulum membrane. The enzyme 1-acyl-sn-glycerol-3-phosphate acyltransferase converts LPA into phosphatidic acid (1,2-diacyl-sn-glycerol 3-phosphate) by esterifying an acyl-group to the sn-2 position of the glycerol backbone. Next, magnesium-dependent phosphatidate phosphatase catalyzes the conversion of phosphatidic acid into diacylglycerol. Last, the enzyme diacylglycerol O-acyltransferase synthesizes triacylglycerol from diacylglycerol and a fatty acyl-CoA.

Proteins:
Glycerol-3-phosphate acyltransferase 1, mitochondrial (GPAM, Q9HCL2); Glycerol-3-phosphate dehydrogenase [NAD(+)], cytoplasmic (GPD1, P21695); 1-acyl-sn-glycerol-3-phosphate acyltransferase alpha (AGPAT1, Q99943); Diacylglycerol O-acyltransferase 1 (DGAT1, O75907); Phosphatidate phosphatase LPIN1 (LPIN1, Q14693)

Metabolites:
Arachidonyl-CoA; Coenzyme A; DG(14:0/20:4(5Z,8Z,11Z,14Z)/0:0); Dihydroxyacetone phosphate; Eicosanoyl-CoA; Glycerol 3-phosphate; Hydrogen Ion; LPA(14:0/0:0); NAD; NADH; PA(14:0/20:4(5Z,8Z,11Z,14Z)); Phosphate; TG(14:0/20:4(5Z,8Z,11Z,14Z)/20:0); Tetradecanoyl-CoA; Water

Reactions:
1. NADH + Dihydroxyacetone phosphate + Hydrogen Ion => NAD + Glycerol 3-phosphate; catalyst: Glycerol-3-phosphate dehydrogenase [NAD(+)], cytoplasmic (GPD1)
2. Tetradecanoyl-CoA + Glycerol 3-phosphate => Coenzyme A + LPA(14:0/0:0); catalyst: Glycerol-3-phosphate acyltransferase 1, mitochondrial (GPAM)
3. Arachidonyl-CoA + LPA(14:0/0:0) => Coenzyme A + PA(14:0/20:4(5Z,8Z,11Z,14Z)); catalyst: 1-acyl-sn-glycerol-3-phosphate acyltransferase alpha (AGPAT1)
4. PA(14:0/20:4(5Z,8Z,11Z,14Z)) + Water => DG(14:0/20:4(5Z,8Z,11Z,14Z)/0:0) + Phosphate; catalyst: Phosphatidate phosphatase LPIN1 (LPIN1)
5. Eicosanoyl-CoA + DG(14:0/20:4(5Z,8Z,11Z,14Z)/0:0) => Coenzyme A + TG(14:0/20:4(5Z,8Z,11Z,14Z)/20:0); catalyst: Diacylglycerol O-acyltransferase 1 (DGAT1)

Linked pathways:
Glycolysis via Dihydroxyacetone phosphate

References:
PMID 18238778, PMID 21873652, PMID 16214399, PMID 8944226, PMID 24549054, PMID 7772607, PMID 14702039, PMID 17974005